Pathway: beta-Lactam resistance - Corynebacterium pseudotuberculosis P54B96
KEGG pathway cpp01501
Organism: Corynebacterium pseudotuberculosis P54B96 (Prokaryotes > Bacteria > Actinomycetota > Corynebacterium)
Projected from a reference pathway through KEGG orthologs, so not all of it need apply to this organism.
Class: Human Diseases > Drug resistance: antimicrobial

The beta-lactam antibiotics are the most widely used group of antibiotics, which exert their effect by interfering with the structural crosslinking of peptidoglycans in bacterial cell walls. Over the past decades, a rapid increase in the number of beta-lactam-resistant clinical isolates is observed. Bacterial resistance to beta-lactam antibiotics can be achieved by any of the following strategies: producing inactivating enzymes called beta-lactamases, altering the beta-lactam targets of penicillin-binding proteins (PBPs), reducing transport of beta-lactams into the periplasmic space via changes in porins, and using the mechanisms for exclusion of beta-lactams by way of efflux pumps. Resistance may result from intrinsic properties of organisms, through gene mutations, and through plasmid- and transposon-specified genes.

Interactions and regulation (reference wiring, genes placed by orthology):
  beta-Lactam antibiotics inhibits ftsI.
  beta-Lactam antibiotics indirectly activates oppA3 group (oppA3, oppB3, oppC3, oppD2).
  oppA3 group indirectly activates nagA.

Genes:
  nagA (CpP54B96_1966): Beta-N-acetylglucosaminidase [K01207; EC 3.2.1.52]
  oppA3 (CpP54B96_0770): Oligopeptide-binding protein oppA [K15580]
  oppB3 (CpP54B96_0771): Oligopeptide transport system permease protein oppB [K15581]
  oppC3 (CpP54B96_0772): Oligopeptide transport system permease protein oppC [K15582]
  oppD2 (CpP54B96_0773): Oligopeptide transport ATP-binding protein OppD [K10823, K15583]
  ftsI (CpP54B96_1420): Penicillin-binding protein [K03587; EC 3.4.16.4]
